Glycine, serine and threonine metabolism in an organism or community that the file does not name
Subsystem of SRR9205598.asm1 (Gibbons-Lab/2021_microbiome_course_data), a genome-scale metabolic model of an organism or community that the file does not name. It holds 6 reactions and 9 genes.
The model file names no subsystems; reactions are grouped by the subsystem or pathway that their identifiers have in BiGG, VMH, KEGG or MetaCyc, so a group may be only a fragment of its pathway.

- Choline + NADP+ => Betaine aldehyde + H+ + NADPH in the cytosol. CHOLD3, encoded by k141_125_206.
- Glycine + H+ + Lipoylprotein S2X => S Aminomethyldihydrolipoylprotein CH6NS2X + CO2 in the cytosol. Glycine-cleavage complex (EC 1.4.4.2), encoded by k141_155_147 or (k141_13_44 and k141_155_147) or (k141_155_147 and k141_38_36 and k141_54_27).
- 2-Oxobutanoate + CoA + NAD+ => CO2 + NADH + Propanoyl-CoA in the cytosol. 2-Oxobutanoate dehydrogenase, cytosolic, encoded by (k141_39_21 and k141_54_27) or (k141_39_21 and k141_87_17).
- L-Serine => 2-aminoprop-2-enoate + H2O + H+ in the cytosol. SERDA, encoded by k141_113_29.
- 2-aminoprop-2-enoate + H2O + H+ => Ammonium + Pyruvate in the cytosol. APDH, no gene assigned.
- L-Serine <=> D-Serine in the cytosol. Serine racemase (EC 5.1.1.10, 5.1.1.18), encoded by k141_40_17.